Pathway: Basal transcription factors - Agaricus bisporus var. bisporus H97
KEGG pathway abv03022
Organism: Agaricus bisporus var. bisporus H97 (Eukaryotes > Fungi > Basidiomycetes > Agaricomycetes)
The steps and any description are KEGG's general ones. This genome's genes are matched to them by orthology.
Class: Genetic Information Processing > Transcription

[Genes]
* AGABI2DRAFT_192339 (AGABI2DRAFT192339): hypothetical protein [K03122]
* AGABI2DRAFT_194488 (AGABI2DRAFT194488): hypothetical protein [K03123]
* AGABI2DRAFT_195784 (AGABI2DRAFT195784): hypothetical protein [K03124]
* AGABI2DRAFT_44722 (AGABI2DRAFT44722): hypothetical protein [K03120]
* AGABI2DRAFT_189364 (AGABI2DRAFT189364): hypothetical protein [K23358; EC 2.3.1.48]
* AGABI2DRAFT_182039 (AGABI2DRAFT182039): hypothetical protein [K23358; EC 2.3.1.48]
* AGABI2DRAFT_182197 (AGABI2DRAFT182197): hypothetical protein [K03128]
* AGABI2DRAFT_178999 (AGABI2DRAFT178999): hypothetical protein [K03134]
* AGABI2DRAFT_189919 (AGABI2DRAFT189919): hypothetical protein [K03130]
* AGABI2DRAFT_78470 (AGABI2DRAFT78470): hypothetical protein [K03126]
* AGABI2DRAFT_152253 (AGABI2DRAFT152253): hypothetical protein [K03131]
* AGABI2DRAFT_150150 (AGABI2DRAFT150150): hypothetical protein [K03133]
* AGABI2DRAFT_78956 (AGABI2DRAFT78956): hypothetical protein [K03135]
* AGABI2DRAFT_216321 (AGABI2DRAFT216321): hypothetical protein [K03127]
* AGABI2DRAFT_182212 (AGABI2DRAFT182212): hypothetical protein [K14651]
* AGABI2DRAFT_208287 (AGABI2DRAFT208287): hypothetical protein [K03136]
* AGABI2DRAFT_227224 (AGABI2DRAFT227224): hypothetical protein [K03137]
* AGABI2DRAFT_219776 (AGABI2DRAFT219776): hypothetical protein [K03138]
* AGABI2DRAFT_193303 (AGABI2DRAFT193303): hypothetical protein [K03139; EC 5.6.2.-]
* AGABI2DRAFT_178228 (AGABI2DRAFT178228): hypothetical protein [K03141]
* AGABI2DRAFT_204710 (AGABI2DRAFT204710): hypothetical protein [K03142]
* AGABI2DRAFT_204058 (AGABI2DRAFT204058): hypothetical protein [K03143]
* AGABI2DRAFT_191077 (AGABI2DRAFT191077): hypothetical protein [K03144]
* AGABI2DRAFT_218349 (AGABI2DRAFT218349): hypothetical protein [K10843; EC 5.6.2.4]
* AGABI2DRAFT_183219 (AGABI2DRAFT183219): hypothetical protein [K10844; EC 5.6.2.3]
* AGABI2DRAFT_138923 (AGABI2DRAFT138923): hypothetical protein [K10845]
* AGABI2DRAFT_223023 (AGABI2DRAFT223023): hypothetical protein [K02202; EC 2.7.11.22, 2.7.11.23]
* AGABI2DRAFT_183391 (AGABI2DRAFT183391): hypothetical protein [K10842]
* AGABI2DRAFT_140419 (AGABI2DRAFT140419): hypothetical protein [K06634]
